# Cardiolipin Biosynthesis CL(10:0/a-15:0/18:2(9Z,11Z)/i-22:0) (SMP0179666)

Organism: Homo sapiens
Category: Metabolic

## Description
Cardiolipin (CL) is an important component of the inner mitochondrial membrane where it constitutes about 20% of the total lipid composition. It is essential for the optimal function of numerous enzymes that are involved in mitochondrial energy metabolism (Wikipedia). Cardiolipin biosynthesis occurs mainly in the mitochondria, but there also exists an alternative synthesis route for CDP-diacylglycerol that takes place in the endoplasmic reticulum. This second route may supplement this pathway. All membrane-localized enzymes are coloured dark green in the image. First, dihydroxyacetone phosphate (or glycerone phosphate) from glycolysis is used by the cytosolic enzyme glycerol-3-phosphate dehydrogenase [NAD(+)] to synthesize sn-glycerol 3-phosphate. Second, the mitochondrial outer membrane enzyme glycerol-3-phosphate acyltransferase esterifies an acyl-group to the sn-1 position of sn-glycerol 3-phosphate to form 1-acyl-sn-glycerol 3-phosphate (lysophosphatidic acid or LPA). Third, the enzyme 1-acyl-sn-glycerol-3-phosphate acyltransferase converts LPA into phosphatidic acid (PA or 1,2-diacyl-sn-glycerol 3-phosphate) by esterifying an acyl-group to the sn-2 position of the glycerol backbone. PA is then transferred to the inner mitochondrial membrane to continue cardiolipin synthesis. Fourth, magnesium-dependent phosphatidate cytidylyltransferase catalyzes the conversion of PA into CDP-diacylglycerol. Fifth, CDP-diacylglycerol--glycerol-3-phosphate 3-phosphatidyltransferase synthesizes phosphatidylglycerophosphate (PGP). Sixth, phosphatidylglycerophosphatase and protein-tyrosine phosphatase dephosphorylates PGP to form phosphatidylglycerol (PG). Last, cardiolipin synthase catalyzes the synthesis of cardiolipin by transferring a phosphatidyl group from a second CDP-diacylglycerol to PG. It requires a divalent metal cation cofactor.

## Proteins
Glycerol-3-phosphate dehydrogenase [NAD(+)], cytoplasmic (GPD1, P21695); 1-Acyl-sn-glycerol-3-phosphate acyltransferase epsilon (AGPAT5, Q9NUQ2); Phosphatidate cytidylyltransferase 2 (CDS2, O95674); CDP-diacylglycerol--glycerol-3-phosphate 3-phosphatidyltransferase, mitochondrial (PGS1, Q32NB8); Phosphatidylglycerophosphatase and protein-tyrosine phosphatase 1 (PTPMT1, Q8WUK0); Cardiolipin synthase (CRLS1, Q9UJA2); Glycerol-3-phosphate acyltransferase

## Genes in the diagram
GPAM

## Metabolites
Anteisopentadecanoyl-CoA; CDP-DG(18:2(9Z,11Z)/i-22:0); Coenzyme A; Cytidine monophosphate; Cytidine triphosphate; Decanoyl-CoA; Dihydroxyacetone phosphate; Glycerol 3-phosphate; Hydrogen Ion; LysoPA(10:0/0:0); NAD; NADH; PA(10:0/a-15:0); PG(16:0/16:0); Phosphate; Pyrophosphate; Water

## Reactions among these elements
1. Dihydroxyacetone phosphate + NADH => Glycerol 3-phosphate + NAD; catalyst: Glycerol-3-phosphate dehydrogenase [NAD(+)], cytoplasmic (GPD1)
2. Decanoyl-CoA + Glycerol 3-phosphate => Coenzyme A + LysoPA(10:0/0:0); catalyst: Glycerol-3-phosphate acyltransferase (GPAM), glycerol-3-phosphate acyltransferase
3. LysoPA(10:0/0:0) + Anteisopentadecanoyl-CoA => Coenzyme A + PA(10:0/a-15:0); catalyst: 1-Acyl-sn-glycerol-3-phosphate acyltransferase epsilon

## References
PMID 16678169, PMID 21173190, PMID 22409430, PMID 18238778, PMID 16460752, PMID 24549054, PMID 7772607, PMID 14702039, PMID 17974005